Methane metabolism - Vibrio vulnificus YJ016
KEGG pathway vvy00680
Organism: Vibrio vulnificus YJ016 (Prokaryotes > Bacteria > other Gammaproteobacteria > Vibrio)
The steps and any description are KEGG's general ones. This genome's genes are matched to them by orthology.
Class: Metabolism > Energy metabolism

Serine biosynthesis, glycerate-3P => serine (module M00020, complete in this genome)
1) 3-Phospho-D-glycerate => 3-Phosphonooxypyruvate. 3-Phospho-D-glycerate + NAD+ <=> 3-Phosphonooxypyruvate + NADH + H+ (R01513, EC 1.1.1.95). Catalysed by D-3-phosphoglycerate dehydrogenase / 2-oxoglutarate reductase: VV2851, VVA1466.
2) 3-Phosphonooxypyruvate => O-Phospho-L-serine. O-Phospho-L-serine + 2-Oxoglutarate <=> 3-Phosphonooxypyruvate + L-Glutamate (R04173, EC 2.6.1.52). Catalysed by phosphoserine aminotransferase: VV1451.
3) O-Phospho-L-serine => L-Serine. O-Phospho-L-serine + H2O <=> L-Serine + Orthophosphate (R00582, EC 3.1.3.3). Catalysed by phosphoserine phosphatase: VV2674.

Formaldehyde assimilation, serine pathway (module M00346, partly present)
1) Glycine => L-Serine. 5,10-Methylenetetrahydrofolate + Glycine + H2O <=> Tetrahydrofolate + L-Serine (R00945, EC 2.1.2.1). Catalysed by glycine hydroxymethyltransferase: VVA0693, VV0898.
2) L-Serine => Hydroxypyruvate. L-Serine + Glyoxylate <=> Hydroxypyruvate + Glycine (R00588, EC 2.6.1.45). Catalysed by alanine-glyoxylate transaminase / serine-glyoxylate transaminase / serine-pyruvate transaminase: VV2958.
3) Hydroxypyruvate => D-Glycerate. D-Glycerate + NAD+ <=> Hydroxypyruvate + NADH + H+ (R01388, EC 1.1.1.29). Catalysed by glycerate dehydrogenase: VV2923.
4) D-Glycerate => 2-Phospho-D-glycerate. Reaction R08572. No gene is listed for this step.
5) 2-Phospho-D-glycerate <=> Phosphoenolpyruvate. 2-Phospho-D-glycerate <=> Phosphoenolpyruvate + H2O (R00658, EC 4.2.1.11). Catalysed by enolase 1/2/3: VV2818.
6) Phosphoenolpyruvate => Oxaloacetate. Orthophosphate + Oxaloacetate <=> H2O + Phosphoenolpyruvate + CO2 (R00345, EC 4.1.1.31). Catalysed by phosphoenolpyruvate carboxylase: VV3004.
7) Oxaloacetate => (S)-Malate. (S)-Malate + NAD+ <=> Oxaloacetate + NADH + H+ (R00342, EC 1.1.1.37). Catalysed by malate dehydrogenase: VV0467.
8) (S)-Malate => L-Malyl-CoA. Reaction R01256. No gene is listed for this step.
9) L-Malyl-CoA => Glyoxylate. Reaction R00473. No gene is listed for this step.
10) Glyoxylate => Glycine. Reaction R00588 (VV2958), as in step 2 of module M00346.

Formaldehyde assimilation, xylulose monophosphate pathway (module M00344, partly present)
1) Formaldehyde => Glycerone. Reaction R01440. No gene is listed for this step.
2) Glycerone => Glycerone phosphate. Reaction R01011. No gene is listed for this step.
3) Glycerone phosphate <=> D-Fructose 1,6-bisphosphate. D-Fructose 1,6-bisphosphate <=> Glycerone phosphate + D-Glyceraldehyde 3-phosphate (R01068, EC 4.1.2.13). Catalysed by fructose-bisphosphate aldolase, class II: VV2857.
4) D-Fructose 1,6-bisphosphate => D-Fructose 6-phosphate. D-Fructose 1,6-bisphosphate + H2O <=> D-Fructose 6-phosphate + Orthophosphate (R00762, EC 3.1.3.11). Catalysed by fructose-1,6-bisphosphatase II: VV3020; fructose-1,6-bisphosphatase I: VV0434.

Further reactions
  Acetate <=> Acetyl phosphate. ATP + Acetate <=> ADP + Acetyl phosphate (R00315, EC 2.7.2.1). Catalysed by acetate kinase: VV2133, VVA0658.
  Acetyl phosphate <=> Acetyl-CoA. Acetyl-CoA + Orthophosphate <=> CoA + Acetyl phosphate (R00230, EC 2.3.1.8). Catalysed by phosphate acetyltransferase: VV2134.
  Acetate <=> Acetyl-CoA. ATP + Acetate + CoA <=> AMP + Diphosphate + Acetyl-CoA (R00235, EC 6.2.1.1). Catalysed by acetyl-CoA synthetase: VV3133.
  (2R)-3-Sulfolactate => 3-Sulfopyruvate. (2R)-3-Sulfolactate + NAD+ <=> 3-Sulfopyruvate + NADH + H+ (R07136, EC 1.1.1.37). Catalysed by malate dehydrogenase: VV0467.
  D-Fructose 6-phosphate => D-Fructose 1,6-bisphosphate. ATP + D-Fructose 6-phosphate <=> ADP + D-Fructose 1,6-bisphosphate (R00756, EC 2.7.1.11). Catalysed by 6-phosphofructokinase 1: VV3110.
  L-Serine => 5,10-Methylenetetrahydromethanopterin. L-Serine + 5,6,7,8-Tetrahydromethanopterin <=> 5,10-Methylenetetrahydromethanopterin + Glycine + H2O (R09099, EC 2.1.2.1). Catalysed by glycine hydroxymethyltransferase: VVA0693, VV0898.
  2-Phospho-D-glycerate <=> 3-Phospho-D-glycerate (R01518, EC 5.4.2.12). Catalysed by 2,3-bisphosphoglycerate-independent phosphoglycerate mutase: VV3082.
  Formate => CO2. Formate + NAD+ <=> H+ + CO2 + NADH (R00519, EC 1.17.1.9). Catalysed by formate dehydrogenase major subunit: VV1700, VVA0200; formate dehydrogenase iron-sulfur subunit: VV1699; formate dehydrogenase subunit gamma: VV1698.
  Pyruvate => Phosphoenolpyruvate. ATP + Pyruvate + H2O <=> AMP + Phosphoenolpyruvate + Orthophosphate (R00199, EC 2.7.9.2). Catalysed by pyruvate, water dikinase: VVA0514.
  S-(Hydroxymethyl)glutathione => S-Formylglutathione. S-(Hydroxymethyl)glutathione + NAD+ <=> S-Formylglutathione + NADH + H+ (R06983, EC 1.1.1.284). Catalysed by S-(hydroxymethyl)glutathione dehydrogenase / alcohol dehydrogenase: VV0841.
  S-Formylglutathione => Formate. S-Formylglutathione + H2O <=> Formate + Glutathione (R00527, EC 3.1.2.12). Catalysed by S-formylglutathione hydrolase: VV0840.
  Trimethylamine N-oxide => Trimethylamine. Trimethylamine + 2 Ferricytochrome c + H2O <=> Trimethylamine N-oxide + 2 Ferrocytochrome c + 2 H+ (R02560, EC 1.7.2.3). Catalysed by trimethylamine-N-oxide reductase (cytochrome c): VV1375.

Other genes on the map
  VV1374: cytochrome c-type protein TorC [K03532]
  VV2304: TorD protein [K03533]

Modules complete in this genome
  Serine biosynthesis, glycerate-3P => serine (M00020)
